Lysine metabolism in an organism or community that the file does not name
Subsystem of JB_bin_30_pep (JianfengLiu1/Biohydrogen_GEMs_iMeta), a genome-scale metabolic model of an organism or community that the file does not name. It holds 5 reactions and 2 genes.
The model file names no subsystems; reactions are grouped by the subsystem or pathway that their identifiers have in BiGG, VMH, KEGG or MetaCyc, so a group may be only a fragment of its pathway.

1. L-aminoadipate-semialdehyde dehydrogenase (NADH), EC 1.2.1.31
   L 2 Aminoadipate 6 semialdehyde + H2O + NAD+ → L 2 Aminoadipate + 2 H+ + NADH  (cytosol)

2. 2 aminoadipate transaminase, EC 2.6.1.39
   2 Oxoadipate + L-Glutamate ⇌ L 2 Aminoadipate + 2-Oxoglutarate  (cytosol)

3. 2 Oxoadipatelipoamde 2 oxidoreductase decarboxylating and acceptor succinylating, EC 1.2.4.2
   2 Oxoadipate + H+ + Lipoamide → S-Glutaryldihydrolipoamide + CO2  (cytosol)
   Genes: JB_bin_30_GM000959

4. Glutaryl CoAdihydrolipoamide S succinyltransferase, EC 2.3.1.61
   S-Glutaryldihydrolipoamide + CoA ⇌ Dihydrolipoamide + Glutaryl-CoA mitochondria  (cytosol)
   Genes: JB_bin_30_GM000958 or JB_bin_30_GM000959

5. Glutaryl-CoA dehydrogenase (citosol), EC 1.3.8.6, 1.3.99.7
   FAD + Glutaryl-CoA mitochondria + H+ → Crotonoyl-CoA + CO2 + FADH2  (cytosol)

Genes: JB_bin_30_GM000958, JB_bin_30_GM000959